Path2Models BMID000000142344: Zeatin biosynthesis
Organism: Solibacillus silvestris (strain StLB046)
1 reaction and 1 gene.
The model assigns no subsystems; reactions are grouped by the KEGG pathway of their KEGG reaction, so a group may be only a fragment of its pathway. Arrows are two-way because the pipeline did not curate directions.

- Dimethylallyl diphosphate + polynucleotide ⇌ diphosphate(3-) + tRNA containing 6-isopentenyladenosine in the intracellular. delta2-isopentenyl-diphosphate:tRNA isopentenyltransferase (EC 2.5.1.75, 2.5.1.8), encoded by SSIL_1545.